Fatty acid activation in Abiotrophia defectiva ATCC 49176
Subsystem of Abiotrophia defectiva ATCC 49176 (cgj-tang/MAMBO_MCMC_run), a genome-scale metabolic model of Abiotrophia defectiva ATCC 49176. It holds 4 reactions and 3 genes.
The model file names no subsystems; reactions are grouped by the subsystem or pathway that their identifiers have in BiGG, VMH, KEGG or MetaCyc, so a group may be only a fragment of its pathway.

- ATP + CoA + Hexadecanoate (n-C16:0) <=> AMP + Palmitoyl-CoA (n-C16:0CoA) + Diphosphate in the cytosol. fatty-acid--CoA ligase (hexadecanoate) (EC 6.2.1.3), encoded by 592010.4.peg.1070 or 592010.4.peg.907 or 592010.4.peg.584.
- ATP + CoA + Hexadecenoate (n-C16:1) <=> AMP + Hexadecenoyl-CoA (n-C16:1CoA) + Diphosphate in the cytosol. fatty-acid--CoA ligase (hexadecenoate) (EC 3.1.2.14), encoded by 592010.4.peg.1070 or 592010.4.peg.907 or 592010.4.peg.584.
- ATP + CoA + octadecanoate (n-C18:0) <=> AMP + Diphosphate + Stearoyl-CoA (n-C18:0CoA) in the cytosol. fatty-acid--CoA ligase (octadecanoate) (EC 6.2.1.3), encoded by 592010.4.peg.1070 or 592010.4.peg.907 or 592010.4.peg.584.
- ATP + CoA + octadecenoate (n-C18:1) <=> AMP + Octadecenoyl-CoA (n-C18:1CoA) + Diphosphate in the cytosol. fatty-acid--CoA ligase (octadecenoate) (EC 6.2.1.3), encoded by 592010.4.peg.1070 or 592010.4.peg.907 or 592010.4.peg.584.